Arginine and proline metabolism in Dolosigranulum pigrum KPL1931 CDC4294 98
Subsystem of AGORA2 Dolosigranulum pigrum KPL1931 CDC4294 98, a genome-scale metabolic model of Dolosigranulum pigrum KPL1931 CDC4294 98, version 2.01. It holds 6 reactions and 6 genes.

- 5-Aminopentanoate + Lipoate <=> dihydrolipoate + H+ + D-proline in the cytosol. 5-Aminopentanoate:lipoate oxidoreductase (cyclizing) (EC 1.4.1.12, 1.21.4.1), encoded by B8A44_RS04195 or B8A44_RS04190.
- 5-Deoxyadenosine + H2O => 5-deoxyribose + Adenine in the cytosol. 5-deoxyadenosine nuclosidase, no gene assigned.
- L-arginine + H2O => L-citrulline + Ammonium in the cytosol. Arginine deiminase (EC 3.5.3.6), encoded by B8A44_RS01160.
- ATP + CO2 + Ammonium <=> ADP + Carbamoyl phosphate + 2 H+ in the cytosol. Carbamate kinase (EC 2.7.2.2), encoded by B8A44_RS01175.
- 2-Oxoglutarate + erythro-4-hydroxy-L-glutamate(1-) => 4-hydroxy-2-oxoglutarate(2-) + L-glutamate in the cytosol. L-Erythro-4-Hydroxyglutamate:2-Oxoglutarate Aminotransferase (EC 2.6.1.1), encoded by B8A44_RS04775.
- 5-Methylthioadenosine + H2O => 5-Methylthio-D-ribose + Adenine in the cytosol. methylthioadenosine nucleosidase (EC 3.2.2.16), encoded by B8A44_RS05310 and B8A44_RS05310.